AGORA 1.03 Clostridium botulinum A str. ATCC 19397: Glycolysis/gluconeogenesis
Organism: Clostridium botulinum A str. ATCC 19397
30 reactions and 31 genes.

1. 6-phospho-beta-glucosidase (6PHBG), EC 3.2.1.86
   H2O + Salicin 6-phosphate → 2-(Hydroxymethyl)phenol + D-Glucose 6-phosphate  (cytosol)
   Genes: g.1488.peg.3450 or g.1488.peg.2128 or g.1488.peg.336 or g.1488.peg.1147

2. alpha-D-Glucose 6-phosphate ketol-isomerase (G6PI), EC 5.1.3.15, 5.3.1.9
   D-Glucose 6-phosphate ⇌ beta-D-glucose 6-phosphate  (cytosol)
   Genes: g.1488.peg.2451

3. beta-D-Glucose 6-phosphate ketol-isomerase (G6PI3), EC 5.3.1.9
   beta-D-glucose 6-phosphate ⇌ D-Fructose 6-phosphate  (cytosol)
   Genes: g.1488.peg.2451

4. Phosphofructokinase (PFK), EC 2.7.1.11
   ATP + D-Fructose 6-phosphate → ADP + D-Fructose 1,6-bisphosphate + H+  (cytosol)
   Genes: 441770.4.peg.3194

5. Fructose-Bisphosphate Aldolase (FBA), EC 4.1.2.13
   D-Fructose 1,6-bisphosphate ⇌ Dihydroxyacetone phosphate + Glyceraldehyde 3-phosphate  (cytosol)
   Genes: 441770.4.peg.195

6. Triose-Phosphate Isomerase (TPI), EC 5.3.1.1
   Dihydroxyacetone phosphate ⇌ Glyceraldehyde 3-phosphate  (cytosol)
   Genes: 441770.4.peg.230

7. Glyceraldehyde-3-Phosphate Dehydrogenase (GAPD), EC 1.2.1.12, 1.2.1.59
   Glyceraldehyde 3-phosphate + NAD+ + phosphate ⇌ 3-Phospho-D-glyceroyl phosphate + H+ + NADH  (cytosol)
   Genes: 441770.4.peg.1038 or 441770.4.peg.228

8. Diphosphoglyceromutase (DPGM), EC 5.4.2.4
   3-Phospho-D-glyceroyl phosphate ⇌ 2,3-bisphosphonato-D-glycerate(5-) + H+  (cytosol)
   Genes: g.1488.peg.2087

9. D-Glyceraldehyde-3-phosphate:NADP+ oxidoreductase(phosphorylating) (GAPD_NADP)
   Glyceraldehyde 3-phosphate + NADP+ + phosphate ⇌ 3-Phospho-D-glyceroyl phosphate + H+ + NADPH  (cytosol)
   Genes: 441770.4.peg.1177

10. Phosphoglycerate Kinase (PGK), EC 2.7.2.3
   3-Phospho-D-glycerate + ATP ⇌ 3-Phospho-D-glyceroyl phosphate + ADP  (cytosol)
   Genes: 441770.4.peg.229

11. Fructose-Bisphosphatase (FBP), EC 3.1.3.11
   D-Fructose 1,6-bisphosphate + H2O → D-Fructose 6-phosphate + phosphate  (cytosol)
   Genes: 441770.4.peg.2381 or 441770.4.peg.504

12. Glucose-6-Phosphate Isomerase (PGI), EC 5.3.1.9
   D-Glucose 6-phosphate ⇌ D-Fructose 6-phosphate  (cytosol)
   Genes: 441770.4.peg.3105

13. Phosphoglucomutase (PGMT), EC 5.4.2.2, 5.4.2.5, 5.4.2.8
   D-Glucose 1-phosphate ⇌ D-Glucose 6-phosphate  (cytosol)
   Genes: g.1488.peg.2087

14. Salicin 6 phosphate glucohydrolase (6PHBG2)
   H2O + Salicin 6-phosphate → 2-(Hydroxymethyl)phenol + beta-D-glucose 6-phosphate  (cytosol)
   Genes: ((g.1488.peg.1147 or g.1488.peg.336 or g.1488.peg.3450 or g.1488.peg.2128)) or ((g.1488.peg.336 or g.1488.peg.3450 or g.1488.peg.2128 or g.1488.peg.1147))

15. Arbutin 6-phosphate glucohydrolase (AB6PGH), EC 3.2.1.86
   Arbutin 6-phosphate + H2O → D-Glucose 6-phosphate + Hydroquinone  (cytosol)
   Genes: g.1488.peg.1147 or g.1488.peg.3450 or g.1488.peg.2128 or g.1488.peg.336

16. Arbutin 6-phosphate glucohydrolase (AB6PGH2)
   Arbutin 6-phosphate + H2O → beta-D-glucose 6-phosphate + Hydroquinone  (cytosol)
   Genes: ((g.1488.peg.1147 or g.1488.peg.3450 or g.1488.peg.2128 or g.1488.peg.336)) or ((g.1488.peg.2128 or g.1488.peg.3450 or g.1488.peg.336 or g.1488.peg.1147))

17. alcohol dehydrogenase (ethanol) (ALCD2x), EC 1.1.1.1, 1.1.1.71
   ethanol + NAD+ ⇌ acetaldehyde + H+ + NADH  (cytosol)
   Genes: ((g.1488.peg.1665 or g.1488.peg.2009)) or ((g.1488.peg.2009 or g.1488.peg.1665))

18. Aldehyde Dehydrogenase (Acetaldehyde, NAD) (ALDD2x), EC 1.2.1.3, 1.2.1.5
   acetaldehyde + H2O + NAD+ → acetate + 2 H+ + NADH  (cytosol)
   Genes: g.1488.peg.772

19. 6-phospho-beta-glucosidase (BGLA1)
   6-Phospho-beta-D-glucosyl-(1,4)-D-glucose + H2O → D-Glucose 6-phosphate + D-glucose  (cytosol)
   Genes: ((g.1488.peg.1147 or g.1488.peg.336 or g.1488.peg.2128 or g.1488.peg.3450)) or ((g.1488.peg.1147 or g.1488.peg.336 or g.1488.peg.2128 or g.1488.peg.3450))

20. Enolase (ENO), EC 4.2.1.11
   D-Glycerate 2-phosphate ⇌ H2O + Phosphoenolpyruvate  (cytosol)
   Genes: 441770.4.peg.232

21. Pyruvate Kinase (PYK), EC 2.7.1.40
   ADP + H+ + Phosphoenolpyruvate → ATP + pyruvate  (cytosol)
   Genes: g.1488.peg.2313

22. L-Lactate Dehydrogenase (LDH_L), EC 1.1.1.27
   (S)-lactate + NAD+ ⇌ H+ + NADH + pyruvate  (cytosol)
   Genes: ((g.1488.peg.705)) or ((g.1488.peg.705))

23. pyruvate dehydrogenase (lipoamide) (PDHa), EC 1.2.4.1
   H+ + lipoamide + pyruvate → S-Acetyldihydrolipoamide + CO2  (cytosol)

24. pyruvate dehydrogenase (dihydrolipoamide) reversible (PDHbr), EC 2.3.1.12, 2.3.1.168
   S-Acetyldihydrolipoamide + CoA ⇌ Acetyl-CoA + dihydrolipoamide  (cytosol)
   Genes: g.1488.peg.120

25. pyruvate dehydrogenase (dihydrolipoamide dehydrogenase) (PDHc)
   dihydrolipoamide + NAD+ → H+ + lipoamide + NADH  (cytosol)
   Genes: ((g.1488.peg.3323)) or ((g.1488.peg.264))

26. Pyruvate,phosphate dikinase. (PPDK), EC 2.7.9.1
   ATP + phosphate + pyruvate → AMP + H+ + Phosphoenolpyruvate + Diphosphate  (cytosol)
   Genes: g.1488.peg.2912

27. fructose-1-phosphate kinase (FRUK), EC 2.7.1.56
   ATP + D-Fructose 1-phosphate → ADP + D-Fructose 1,6-bisphosphate + H+  (cytosol)
   Genes: 441770.4.peg.1582

28. Phosphoenolpyruvate Carboxykinase (GTP) (PEPCK)
   GTP + Oxaloacetate → CO2 + GDP + Phosphoenolpyruvate  (cytosol)
   Genes: g.1488.peg.1864

29. Phosphofructokinase (PFK_2), EC 2.7.1.11, 2.7.1.144, 2.7.1.56
   ATP + D-Tagatose 6-phosphate → ADP + H+ + D-Tagatose 1,6-biphosphate  (cytosol)
   Genes: ((g.1488.peg.550)) or ((g.1488.peg.2342))

30. Phosphoglycerate Mutase (PGM), EC 5.4.2.1, 5.4.2.11, 5.4.2.12
   D-Glycerate 2-phosphate ⇌ 3-Phospho-D-glycerate  (cytosol)
   Genes: 441770.4.peg.231

Genes: g.1488.peg.3450, g.1488.peg.2128, g.1488.peg.336, g.1488.peg.1147, g.1488.peg.1665, g.1488.peg.2009, g.1488.peg.772, g.1488.peg.2087, 441770.4.peg.232, 441770.4.peg.195, 441770.4.peg.2381, 441770.4.peg.504, 441770.4.peg.1582, g.1488.peg.2451, 441770.4.peg.1038, 441770.4.peg.228, 441770.4.peg.1177, g.1488.peg.705, g.1488.peg.120, g.1488.peg.3323, g.1488.peg.264, g.1488.peg.1864, 441770.4.peg.3194, g.1488.peg.550, g.1488.peg.2342, 441770.4.peg.3105, 441770.4.peg.229, 441770.4.peg.231, g.1488.peg.2912, g.1488.peg.2313, 441770.4.peg.230